One subsystem of SRR9219963.asm1 (Gibbons-Lab/2021_microbiome_course_data), a genome-scale metabolic model of an organism or community that the file does not name: 3 reactions and 4 genes.
The model file names no subsystems; reactions are grouped by the subsystem or pathway that their identifiers have in BiGG, VMH, KEGG or MetaCyc, so a group may be only a fragment of its pathway.

- ATP + Glycine + 5-Phospho-beta-D-ribosylamine ⇌ ADP + N1-(5-Phospho-D-ribosyl)glycinamide + H+ + Phosphate in the cytosol. Phosphoribosylamine---glycine ligase (EC 6.3.4.13), encoded by k141_10_62.
- ATP + 2-(Formamido)-N1-(5-phospho-D-ribosyl)acetamidine → ADP + 5-amino-1-(5-phospho-D-ribosyl)imidazole + Phosphate + H+ in the cytosol. Phosphoribosylformylglycinamidine cyclo-ligase (EC 6.3.3.1), encoded by k141_10_65.
- 5-amino-1-(5-phospho-D-ribosyl)imidazole + ATP + CO2 + H2O → 5-amino-1-(5-phospho-D-ribosyl)imidazole-4-carboxylate + ADP + 2 H+ + Phosphate in the cytosol. Phosphoribosylaminoimidazole carboxylase  ATP dependent, encoded by k141_10_73 and k141_10_74.

Subsystem: Purine metabolism (De novo)